Pathway: Fatty acid metabolism - Bradyrhizobium sp. BF49
KEGG pathway brad01212
Organism: Bradyrhizobium sp. BF49 (Prokaryotes > Bacteria > Alphaproteobacteria > Bradyrhizobium)
Derived from the reference map by orthology, which does not show that the pathway is active here.
Class: Pathway map

[Fatty acid biosynthesis, elongation (module M00083, complete in this genome)]
(1) Acetyl-[acyl-carrier protein] + Malonyl-[acyl-carrier protein] => Acetoacetyl-[acp]. Acetyl-[acyl-carrier protein] + Malonyl-[acyl-carrier protein] <=> Acetoacetyl-[acp] + CO2 + Acyl-carrier protein (R04355, EC 2.3.1.179, 2.3.1.41). Catalysed by 3-oxoacyl-[acyl-carrier-protein] synthase I: BF49_0065; 3-oxoacyl-[acyl-carrier-protein] synthase II: BF49_0981, BF49_1240, BF49_1241, BF49_2262.
(2) Acetoacetyl-[acp] => (3R)-3-Hydroxybutanoyl-[acyl-carrier protein]. (3R)-3-Hydroxybutanoyl-[acyl-carrier protein] + NADP+ <=> Acetoacetyl-[acp] + NADPH + H+ (R04533, EC 1.1.1.100). Catalysed by 3-oxoacyl-[acyl-carrier protein] reductase: BF49_0642, BF49_0983, BF49_1943, BF49_3209, BF49_4109, BF49_4115, BF49_4271, BF49_4272, BF49_4978, BF49_6013.
(3) (3R)-3-Hydroxybutanoyl-[acyl-carrier protein] => But-2-enoyl-[acyl-carrier protein]. (3R)-3-Hydroxybutanoyl-[acyl-carrier protein] <=> But-2-enoyl-[acyl-carrier protein] + H2O (R04428, EC 4.2.1.59). Catalysed by 3-hydroxyacyl-[acyl-carrier protein] dehydratase / trans-2-decenoyl-[acyl-carrier protein] isomerase: BF49_0066, BF49_0713; 3-hydroxyacyl-[acyl-carrier-protein] dehydratase: BF49_1239, BF49_6711.
(4) But-2-enoyl-[acyl-carrier protein] => Butyryl-[acp]. Butyryl-[acp] + NAD+ <=> But-2-enoyl-[acyl-carrier protein] + NADH + H+ (R04429, EC 1.3.1.9). Catalysed by enoyl-[acyl-carrier protein] reductase I: BF49_0064, BF49_2095, BF49_3548, BF49_5248. Alternatively: Butyryl-[acp] + NADP+ <=> But-2-enoyl-[acyl-carrier protein] + NADPH + H+ (R04430, EC 1.3.1.10). Catalysed by enoyl-[acyl-carrier protein] reductase I: BF49_0064, BF49_2095, BF49_3548, BF49_5248.
(5) Butyryl-[acp] + Malonyl-[acyl-carrier protein] => 3-Oxohexanoyl-[acp]. Butyryl-[acp] + Malonyl-[acyl-carrier protein] <=> 3-Oxohexanoyl-[acp] + CO2 + Acyl-carrier protein (R04952, EC 2.3.1.179, 2.3.1.41). Catalysed by 3-oxoacyl-[acyl-carrier-protein] synthase I: BF49_0065; 3-oxoacyl-[acyl-carrier-protein] synthase II: BF49_0981, BF49_1240, BF49_1241, BF49_2262.
(6) 3-Oxohexanoyl-[acp] => (3R)-3-Hydroxyhexanoyl-[acyl-carrier protein]. (3R)-3-Hydroxyhexanoyl-[acyl-carrier protein] + NADP+ <=> 3-Oxohexanoyl-[acp] + NADPH + H+ (R04953, EC 1.1.1.100). Catalysed by 3-oxoacyl-[acyl-carrier protein] reductase: BF49_0642, BF49_0983, BF49_1943, BF49_3209, BF49_4109, BF49_4115, BF49_4271, BF49_4272, BF49_4978, BF49_6013.
(7) (3R)-3-Hydroxyhexanoyl-[acyl-carrier protein] => trans-Hex-2-enoyl-[acp]. (3R)-3-Hydroxyhexanoyl-[acyl-carrier protein] <=> trans-Hex-2-enoyl-[acp] + H2O (R04954, EC 4.2.1.59). Catalysed by 3-hydroxyacyl-[acyl-carrier protein] dehydratase / trans-2-decenoyl-[acyl-carrier protein] isomerase: BF49_0066, BF49_0713; 3-hydroxyacyl-[acyl-carrier-protein] dehydratase: BF49_1239, BF49_6711.
(8) trans-Hex-2-enoyl-[acp] => Hexanoyl-[acp]. Hexanoyl-[acp] + NAD+ <=> trans-Hex-2-enoyl-[acp] + NADH + H+ (R04955, EC 1.3.1.9). Catalysed by enoyl-[acyl-carrier protein] reductase I: BF49_0064, BF49_2095, BF49_3548, BF49_5248. Alternatively: Hexanoyl-[acp] + NADP+ <=> trans-Hex-2-enoyl-[acp] + NADPH + H+ (R04956, EC 1.3.1.10). Catalysed by enoyl-[acyl-carrier protein] reductase I: BF49_0064, BF49_2095, BF49_3548, BF49_5248.
(9) Hexanoyl-[acp] + Malonyl-[acyl-carrier protein] => 3-Oxooctanoyl-[acp]. Hexanoyl-[acp] + Malonyl-[acyl-carrier protein] <=> 3-Oxooctanoyl-[acp] + CO2 + Acyl-carrier protein (R04957, EC 2.3.1.179, 2.3.1.41). Catalysed by 3-oxoacyl-[acyl-carrier-protein] synthase I: BF49_0065; 3-oxoacyl-[acyl-carrier-protein] synthase II: BF49_0981, BF49_1240, BF49_1241, BF49_2262.
(10) 3-Oxooctanoyl-[acp] => (3R)-3-Hydroxyoctanoyl-[acyl-carrier protein]. (3R)-3-Hydroxyoctanoyl-[acyl-carrier protein] + NADP+ <=> 3-Oxooctanoyl-[acp] + NADPH + H+ (R04536, EC 1.1.1.100). Catalysed by 3-oxoacyl-[acyl-carrier protein] reductase: BF49_0642, BF49_0983, BF49_1943, BF49_3209, BF49_4109, BF49_4115, BF49_4271, BF49_4272, BF49_4978, BF49_6013.
(11) (3R)-3-Hydroxyoctanoyl-[acyl-carrier protein] => trans-Oct-2-enoyl-[acp]. (3R)-3-Hydroxyoctanoyl-[acyl-carrier protein] <=> trans-Oct-2-enoyl-[acp] + H2O (R04537, EC 4.2.1.59). Catalysed by 3-hydroxyacyl-[acyl-carrier protein] dehydratase / trans-2-decenoyl-[acyl-carrier protein] isomerase: BF49_0066, BF49_0713; 3-hydroxyacyl-[acyl-carrier-protein] dehydratase: BF49_1239, BF49_6711.
(12) trans-Oct-2-enoyl-[acp] => Octanoyl-[acp]. Octanoyl-[acp] + NAD+ <=> trans-Oct-2-enoyl-[acp] + NADH + H+ (R04958, EC 1.3.1.9). Catalysed by enoyl-[acyl-carrier protein] reductase I: BF49_0064, BF49_2095, BF49_3548, BF49_5248. Alternatively: Octanoyl-[acp] + NADP+ <=> trans-Oct-2-enoyl-[acp] + NADPH + H+ (R04959, EC 1.3.1.10). Catalysed by enoyl-[acyl-carrier protein] reductase I: BF49_0064, BF49_2095, BF49_3548, BF49_5248.
(13) Octanoyl-[acp] + Malonyl-[acyl-carrier protein] => 3-Oxodecanoyl-[acp]. Octanoyl-[acp] + Malonyl-[acyl-carrier protein] <=> 3-Oxodecanoyl-[acp] + CO2 + Acyl-carrier protein (R04960, EC 2.3.1.179, 2.3.1.41). Catalysed by 3-oxoacyl-[acyl-carrier-protein] synthase I: BF49_0065; 3-oxoacyl-[acyl-carrier-protein] synthase II: BF49_0981, BF49_1240, BF49_1241, BF49_2262.
(14) 3-Oxodecanoyl-[acp] => (3R)-3-Hydroxydecanoyl-[acyl-carrier protein]. (3R)-3-Hydroxydecanoyl-[acyl-carrier protein] + NADP+ <=> 3-Oxodecanoyl-[acp] + NADPH (R04534, EC 1.1.1.100). Catalysed by 3-oxoacyl-[acyl-carrier protein] reductase: BF49_0642, BF49_0983, BF49_1943, BF49_3209, BF49_4109, BF49_4115, BF49_4271, BF49_4272, BF49_4978, BF49_6013.
(15) (3R)-3-Hydroxydecanoyl-[acyl-carrier protein] => trans-Dec-2-enoyl-[acp]. (3R)-3-Hydroxydecanoyl-[acyl-carrier protein] <=> trans-Dec-2-enoyl-[acp] + H2O (R04535, EC 4.2.1.59). Catalysed by 3-hydroxyacyl-[acyl-carrier protein] dehydratase / trans-2-decenoyl-[acyl-carrier protein] isomerase: BF49_0066, BF49_0713; 3-hydroxyacyl-[acyl-carrier-protein] dehydratase: BF49_1239, BF49_6711.
(16) trans-Dec-2-enoyl-[acp] => Decanoyl-[acp]. Decanoyl-[acp] + NAD+ <=> trans-Dec-2-enoyl-[acp] + NADH + H+ (R04961, EC 1.3.1.9). Catalysed by enoyl-[acyl-carrier protein] reductase I: BF49_0064, BF49_2095, BF49_3548, BF49_5248. Alternatively: Decanoyl-[acp] + NADP+ <=> trans-Dec-2-enoyl-[acp] + NADPH + H+ (R04962, EC 1.3.1.10). Catalysed by enoyl-[acyl-carrier protein] reductase I: BF49_0064, BF49_2095, BF49_3548, BF49_5248.
(17) Decanoyl-[acp] + Malonyl-[acyl-carrier protein] => 3-Oxododecanoyl-[acp]. Decanoyl-[acp] + Malonyl-[acyl-carrier protein] <=> 3-Oxododecanoyl-[acp] + CO2 + Acyl-carrier protein (R04963, EC 2.3.1.179, 2.3.1.41). Catalysed by 3-oxoacyl-[acyl-carrier-protein] synthase I: BF49_0065; 3-oxoacyl-[acyl-carrier-protein] synthase II: BF49_0981, BF49_1240, BF49_1241, BF49_2262.
(18) 3-Oxododecanoyl-[acp] => (3R)-3-Hydroxydodecanoyl-[acyl-carrier protein]. (3R)-3-Hydroxydodecanoyl-[acyl-carrier protein] + NADP+ <=> 3-Oxododecanoyl-[acp] + NADPH + H+ (R04964, EC 1.1.1.100). Catalysed by 3-oxoacyl-[acyl-carrier protein] reductase: BF49_0642, BF49_0983, BF49_1943, BF49_3209, BF49_4109, BF49_4115, BF49_4271, BF49_4272, BF49_4978, BF49_6013.
(19) (3R)-3-Hydroxydodecanoyl-[acyl-carrier protein] => trans-Dodec-2-enoyl-[acp]. (3R)-3-Hydroxydodecanoyl-[acyl-carrier protein] <=> trans-Dodec-2-enoyl-[acp] + H2O (R04965, EC 4.2.1.59). Catalysed by 3-hydroxyacyl-[acyl-carrier protein] dehydratase / trans-2-decenoyl-[acyl-carrier protein] isomerase: BF49_0066, BF49_0713; 3-hydroxyacyl-[acyl-carrier-protein] dehydratase: BF49_1239, BF49_6711.
(20) trans-Dodec-2-enoyl-[acp] => Dodecanoyl-[acyl-carrier protein]. Dodecanoyl-[acyl-carrier protein] + NAD+ <=> trans-Dodec-2-enoyl-[acp] + NADH + H+ (R04724, EC 1.3.1.9). Catalysed by enoyl-[acyl-carrier protein] reductase I: BF49_0064, BF49_2095, BF49_3548, BF49_5248. Alternatively: Dodecanoyl-[acyl-carrier protein] + NADP+ <=> trans-Dodec-2-enoyl-[acp] + NADPH + H+ (R04725, EC 1.3.1.10). Catalysed by enoyl-[acyl-carrier protein] reductase I: BF49_0064, BF49_2095, BF49_3548, BF49_5248.
(21) Dodecanoyl-[acyl-carrier protein] + Malonyl-[acyl-carrier protein] => 3-Oxotetradecanoyl-[acp]. Dodecanoyl-[acyl-carrier protein] + Malonyl-[acyl-carrier protein] <=> 3-Oxotetradecanoyl-[acp] + CO2 + Acyl-carrier protein (R04726, EC 2.3.1.179, 2.3.1.41). Catalysed by 3-oxoacyl-[acyl-carrier-protein] synthase I: BF49_0065; 3-oxoacyl-[acyl-carrier-protein] synthase II: BF49_0981, BF49_1240, BF49_1241, BF49_2262.
(22) 3-Oxotetradecanoyl-[acp] => (3R)-3-Hydroxytetradecanoyl-[acyl-carrier protein]. (3R)-3-Hydroxytetradecanoyl-[acyl-carrier protein] + NADP+ <=> 3-Oxotetradecanoyl-[acp] + NADPH + H+ (R04566, EC 1.1.1.100). Catalysed by 3-oxoacyl-[acyl-carrier protein] reductase: BF49_0642, BF49_0983, BF49_1943, BF49_3209, BF49_4109, BF49_4115, BF49_4271, BF49_4272, BF49_4978, BF49_6013.
(23) (3R)-3-Hydroxytetradecanoyl-[acyl-carrier protein] => trans-Tetradec-2-enoyl-[acp]. (3R)-3-Hydroxytetradecanoyl-[acyl-carrier protein] <=> trans-Tetradec-2-enoyl-[acp] + H2O (R04568, EC 4.2.1.59). Catalysed by 3-hydroxyacyl-[acyl-carrier protein] dehydratase / trans-2-decenoyl-[acyl-carrier protein] isomerase: BF49_0066, BF49_0713; 3-hydroxyacyl-[acyl-carrier-protein] dehydratase: BF49_1239, BF49_6711.
(24) trans-Tetradec-2-enoyl-[acp] => Tetradecanoyl-[acp]. Tetradecanoyl-[acp] + NAD+ <=> trans-Tetradec-2-enoyl-[acp] + NADH + H+ (R04966, EC 1.3.1.9). Catalysed by enoyl-[acyl-carrier protein] reductase I: BF49_0064, BF49_2095, BF49_3548, BF49_5248. Alternatively: Tetradecanoyl-[acp] + NADP+ <=> trans-Tetradec-2-enoyl-[acp] + NADPH + H+ (R04967, EC 1.3.1.10). Catalysed by enoyl-[acyl-carrier protein] reductase I: BF49_0064, BF49_2095, BF49_3548, BF49_5248.
(25) Tetradecanoyl-[acp] + Malonyl-[acyl-carrier protein] => 3-Oxohexadecanoyl-[acp]. Tetradecanoyl-[acp] + Malonyl-[acyl-carrier protein] <=> 3-Oxohexadecanoyl-[acp] + CO2 + Acyl-carrier protein (R04968, EC 2.3.1.179, 2.3.1.41). Catalysed by 3-oxoacyl-[acyl-carrier-protein] synthase I: BF49_0065; 3-oxoacyl-[acyl-carrier-protein] synthase II: BF49_0981, BF49_1240, BF49_1241, BF49_2262.
(26) 3-Oxohexadecanoyl-[acp] => (3R)-3-Hydroxypalmitoyl-[acyl-carrier protein]. (3R)-3-Hydroxypalmitoyl-[acyl-carrier protein] + NADP+ <=> 3-Oxohexadecanoyl-[acp] + NADPH + H+ (R04543, EC 1.1.1.100). Catalysed by 3-oxoacyl-[acyl-carrier protein] reductase: BF49_0642, BF49_0983, BF49_1943, BF49_3209, BF49_4109, BF49_4115, BF49_4271, BF49_4272, BF49_4978, BF49_6013.
(27) (3R)-3-Hydroxypalmitoyl-[acyl-carrier protein] => trans-Hexadec-2-enoyl-[acp]. (3R)-3-Hydroxypalmitoyl-[acyl-carrier protein] <=> trans-Hexadec-2-enoyl-[acp] + H2O (R04544, EC 4.2.1.59). Catalysed by 3-hydroxyacyl-[acyl-carrier protein] dehydratase / trans-2-decenoyl-[acyl-carrier protein] isomerase: BF49_0066, BF49_0713; 3-hydroxyacyl-[acyl-carrier-protein] dehydratase: BF49_1239, BF49_6711.
(28) trans-Hexadec-2-enoyl-[acp] => Hexadecanoyl-[acp]. Hexadecanoyl-[acp] + NAD+ <=> trans-Hexadec-2-enoyl-[acp] + NADH + H+ (R04969, EC 1.3.1.9). Catalysed by enoyl-[acyl-carrier protein] reductase I: BF49_0064, BF49_2095, BF49_3548, BF49_5248. Alternatively: Hexadecanoyl-[acp] + NADP+ <=> trans-Hexadec-2-enoyl-[acp] + NADPH + H+ (R04970, EC 1.3.1.10). Catalysed by enoyl-[acyl-carrier protein] reductase I: BF49_0064, BF49_2095, BF49_3548, BF49_5248.

[beta-Oxidation (module M00087, complete in this genome)]
(1) Palmitoyl-CoA => trans-Hexadec-2-enoyl-CoA. Palmitoyl-CoA + FAD <=> trans-Hexadec-2-enoyl-CoA + FADH2 (R01279, EC 1.3.8.7, 1.3.99.-). Catalysed by acyl-CoA dehydrogenase: BF49_0641, BF49_1188, BF49_1704, BF49_1746, BF49_1753, BF49_2775, BF49_2807, BF49_3530, BF49_4866, BF49_6176, BF49_6181, BF49_7206, BF49_7231; acyl-CoA dehydrogenase: BF49_2375.
(2) trans-Hexadec-2-enoyl-CoA <=> (S)-3-Hydroxyhexadecanoyl-CoA. (S)-3-Hydroxyhexadecanoyl-CoA <=> trans-Hexadec-2-enoyl-CoA + H2O (R04738, EC 4.2.1.17). Catalysed by enoyl-CoA hydratase: BF49_1656; 3-hydroxyacyl-CoA dehydrogenase / enoyl-CoA hydratase / 3-hydroxybutyryl-CoA epimerase: BF49_2373, BF49_3997.
(3) (S)-3-Hydroxyhexadecanoyl-CoA <=> 3-Oxopalmitoyl-CoA. (S)-3-Hydroxyhexadecanoyl-CoA + NAD+ <=> 3-Oxopalmitoyl-CoA + NADH + H+ (R04737, EC 1.1.1.35). Catalysed by 3-hydroxyacyl-CoA dehydrogenase / enoyl-CoA hydratase / 3-hydroxybutyryl-CoA epimerase: BF49_2373, BF49_3997; 3-hydroxyacyl-CoA dehydrogenase: BF49_4171.
(4) 3-Oxopalmitoyl-CoA <=> Tetradecanoyl-CoA + Acetyl-CoA. Tetradecanoyl-CoA + Acetyl-CoA <=> CoA + 3-Oxopalmitoyl-CoA (R03991, EC 2.3.1.16). Catalysed by acetyl-CoA acyltransferase: BF49_2922, BF49_3229, BF49_4174.
(5) Tetradecanoyl-CoA => trans-Tetradec-2-enoyl-CoA. Tetradecanoyl-CoA + FAD <=> trans-Tetradec-2-enoyl-CoA + FADH2 (R03990, EC 1.3.8.7, 1.3.99.-). Catalysed by acyl-CoA dehydrogenase: BF49_0641, BF49_1188, BF49_1704, BF49_1746, BF49_1753, BF49_2775, BF49_2807, BF49_3530, BF49_4866, BF49_6176, BF49_6181, BF49_7206, BF49_7231; acyl-CoA dehydrogenase: BF49_2375.
(6) trans-Tetradec-2-enoyl-CoA <=> (S)-3-Hydroxytetradecanoyl-CoA. (S)-3-Hydroxytetradecanoyl-CoA <=> trans-Tetradec-2-enoyl-CoA + H2O (R04740, EC 4.2.1.17). Catalysed by enoyl-CoA hydratase: BF49_1656; 3-hydroxyacyl-CoA dehydrogenase / enoyl-CoA hydratase / 3-hydroxybutyryl-CoA epimerase: BF49_2373, BF49_3997.
(7) (S)-3-Hydroxytetradecanoyl-CoA <=> 3-Oxotetradecanoyl-CoA. (S)-3-Hydroxytetradecanoyl-CoA + NAD+ <=> 3-Oxotetradecanoyl-CoA + NADH (R04739, EC 1.1.1.35). Catalysed by 3-hydroxyacyl-CoA dehydrogenase / enoyl-CoA hydratase / 3-hydroxybutyryl-CoA epimerase: BF49_2373, BF49_3997; 3-hydroxyacyl-CoA dehydrogenase: BF49_4171.
(8) 3-Oxotetradecanoyl-CoA <=> Lauroyl-CoA + Acetyl-CoA. Lauroyl-CoA + Acetyl-CoA <=> CoA + 3-Oxotetradecanoyl-CoA (R03858, EC 2.3.1.16). Catalysed by acetyl-CoA acyltransferase: BF49_2922, BF49_3229, BF49_4174.
(9) Lauroyl-CoA => 2-trans-Dodecenoyl-CoA. Lauroyl-CoA + FAD <=> 2-trans-Dodecenoyl-CoA + FADH2 (R03857, EC 1.3.8.7, 1.3.99.-). Catalysed by acyl-CoA dehydrogenase: BF49_0641, BF49_1188, BF49_1704, BF49_1746, BF49_1753, BF49_2775, BF49_2807, BF49_3530, BF49_4866, BF49_6176, BF49_6181, BF49_7206, BF49_7231; acyl-CoA dehydrogenase: BF49_2375.
(10) 2-trans-Dodecenoyl-CoA <=> (S)-3-Hydroxydodecanoyl-CoA. (S)-3-Hydroxydodecanoyl-CoA <=> 2-trans-Dodecenoyl-CoA + H2O (R04170, EC 4.2.1.17). Catalysed by enoyl-CoA hydratase: BF49_1656; 3-hydroxyacyl-CoA dehydrogenase / enoyl-CoA hydratase / 3-hydroxybutyryl-CoA epimerase: BF49_2373, BF49_3997.
(11) (S)-3-Hydroxydodecanoyl-CoA <=> 3-Oxododecanoyl-CoA. (S)-3-Hydroxydodecanoyl-CoA + NAD+ <=> 3-Oxododecanoyl-CoA + NADH + H+ (R04741, EC 1.1.1.35). Catalysed by 3-hydroxyacyl-CoA dehydrogenase / enoyl-CoA hydratase / 3-hydroxybutyryl-CoA epimerase: BF49_2373, BF49_3997; 3-hydroxyacyl-CoA dehydrogenase: BF49_4171.
(12) 3-Oxododecanoyl-CoA <=> Decanoyl-CoA + Acetyl-CoA. Decanoyl-CoA + Acetyl-CoA <=> CoA + 3-Oxododecanoyl-CoA (R04742, EC 2.3.1.16). Catalysed by acetyl-CoA acyltransferase: BF49_2922, BF49_3229, BF49_4174.
(13) Decanoyl-CoA => trans-Dec-2-enoyl-CoA. Decanoyl-CoA + FAD <=> trans-Dec-2-enoyl-CoA + FADH2 (R04754, EC 1.3.8.7, 1.3.99.-). Catalysed by acyl-CoA dehydrogenase: BF49_0641, BF49_1188, BF49_1704, BF49_1746, BF49_1753, BF49_2775, BF49_2807, BF49_3530, BF49_4866, BF49_6176, BF49_6181, BF49_7206, BF49_7231; acyl-CoA dehydrogenase: BF49_2375.
(14) trans-Dec-2-enoyl-CoA <=> (S)-Hydroxydecanoyl-CoA. (S)-Hydroxydecanoyl-CoA <=> trans-Dec-2-enoyl-CoA + H2O (R04744, EC 4.2.1.17). Catalysed by enoyl-CoA hydratase: BF49_1656; 3-hydroxyacyl-CoA dehydrogenase / enoyl-CoA hydratase / 3-hydroxybutyryl-CoA epimerase: BF49_2373, BF49_3997.
(15) (S)-Hydroxydecanoyl-CoA <=> 3-Oxodecanoyl-CoA. (S)-Hydroxydecanoyl-CoA + NAD+ <=> 3-Oxodecanoyl-CoA + NADH + H+ (R04743, EC 1.1.1.35). Catalysed by 3-hydroxyacyl-CoA dehydrogenase: BF49_4171.
(16) 3-Oxodecanoyl-CoA <=> Octanoyl-CoA + Acetyl-CoA. Octanoyl-CoA + Acetyl-CoA <=> CoA + 3-Oxodecanoyl-CoA (R03778, EC 2.3.1.16). Catalysed by acetyl-CoA acyltransferase: BF49_2922, BF49_3229, BF49_4174.
(17) Octanoyl-CoA => trans-Oct-2-enoyl-CoA. Octanoyl-CoA + FAD <=> trans-Oct-2-enoyl-CoA + FADH2 (R03777, EC 1.3.8.7, 1.3.99.-). Catalysed by acyl-CoA dehydrogenase: BF49_0641, BF49_1188, BF49_1704, BF49_1746, BF49_1753, BF49_2775, BF49_2807, BF49_3530, BF49_4866, BF49_6176, BF49_6181, BF49_7206, BF49_7231; acyl-CoA dehydrogenase: BF49_2375.
(18) trans-Oct-2-enoyl-CoA <=> (S)-3-Hydroxyoctanoyl-CoA. (S)-3-Hydroxyoctanoyl-CoA <=> trans-Oct-2-enoyl-CoA + H2O (R04746, EC 4.2.1.17). Catalysed by enoyl-CoA hydratase: BF49_1656; 3-hydroxyacyl-CoA dehydrogenase / enoyl-CoA hydratase / 3-hydroxybutyryl-CoA epimerase: BF49_2373, BF49_3997.
(19) (S)-3-Hydroxyoctanoyl-CoA <=> 3-Oxooctanoyl-CoA. (S)-3-Hydroxyoctanoyl-CoA + NAD+ <=> 3-Oxooctanoyl-CoA + NADH + H+ (R04745, EC 1.1.1.35). Catalysed by 3-hydroxyacyl-CoA dehydrogenase / enoyl-CoA hydratase / 3-hydroxybutyryl-CoA epimerase: BF49_2373, BF49_3997; 3-hydroxyacyl-CoA dehydrogenase: BF49_4171.
(20) 3-Oxooctanoyl-CoA <=> Hexanoyl-CoA + Acetyl-CoA. Hexanoyl-CoA + Acetyl-CoA <=> CoA + 3-Oxooctanoyl-CoA (R04747, EC 2.3.1.16). Catalysed by acetyl-CoA acyltransferase: BF49_2922, BF49_3229, BF49_4174.
(21) Hexanoyl-CoA => trans-Hex-2-enoyl-CoA. Hexanoyl-CoA + FAD <=> trans-Hex-2-enoyl-CoA + FADH2 (R04751, EC 1.3.8.7, 1.3.99.-). Catalysed by acyl-CoA dehydrogenase: BF49_0641, BF49_1188, BF49_1704, BF49_1746, BF49_1753, BF49_2775, BF49_2807, BF49_3530, BF49_4866, BF49_6176, BF49_6181, BF49_7206, BF49_7231; acyl-CoA dehydrogenase: BF49_2375.
(22) trans-Hex-2-enoyl-CoA <=> (S)-Hydroxyhexanoyl-CoA. (S)-Hydroxyhexanoyl-CoA <=> trans-Hex-2-enoyl-CoA + H2O (R04749, EC 4.2.1.17). Catalysed by enoyl-CoA hydratase: BF49_1656; 3-hydroxyacyl-CoA dehydrogenase / enoyl-CoA hydratase / 3-hydroxybutyryl-CoA epimerase: BF49_2373, BF49_3997.
(23) (S)-Hydroxyhexanoyl-CoA <=> 3-Oxohexanoyl-CoA. (S)-Hydroxyhexanoyl-CoA + NAD+ <=> 3-Oxohexanoyl-CoA + NADH + H+ (R04748, EC 1.1.1.35). Catalysed by 3-hydroxyacyl-CoA dehydrogenase / enoyl-CoA hydratase / 3-hydroxybutyryl-CoA epimerase: BF49_2373, BF49_3997; 3-hydroxyacyl-CoA dehydrogenase: BF49_4171.
(24) 3-Oxohexanoyl-CoA <=> Butanoyl-CoA + Acetyl-CoA. Acetyl-CoA + Butanoyl-CoA <=> CoA + 3-Oxohexanoyl-CoA (R01177, EC 2.3.1.16, 2.3.1.9). Catalysed by acetyl-CoA C-acetyltransferase: BF49_0553, BF49_1103, BF49_1131, BF49_1756, BF49_2374, BF49_2922, BF49_3229, BF49_3996, BF49_4174, BF49_5415, BF49_6294, BF49_6453.
(25) Butanoyl-CoA <=> Crotonoyl-CoA. Butanoyl-CoA + FAD <=> FADH2 + Crotonoyl-CoA (R01175, EC 1.3.8.7, 1.3.99.-). Catalysed by acyl-CoA dehydrogenase: BF49_0641, BF49_1188, BF49_1704, BF49_1746, BF49_1753, BF49_2775, BF49_2807, BF49_3530, BF49_4866, BF49_6176, BF49_6181, BF49_7206, BF49_7231; acyl-CoA dehydrogenase: BF49_2375.
(26) Crotonoyl-CoA <=> (S)-3-Hydroxybutanoyl-CoA. (S)-3-Hydroxybutanoyl-CoA <=> Crotonoyl-CoA + H2O (R03026, EC 4.2.1.17). Catalysed by enoyl-CoA hydratase: BF49_1656; 3-hydroxyacyl-CoA dehydrogenase / enoyl-CoA hydratase / 3-hydroxybutyryl-CoA epimerase: BF49_2373, BF49_3997.
(27) (S)-3-Hydroxybutanoyl-CoA <=> Acetoacetyl-CoA. (S)-3-Hydroxybutanoyl-CoA + NAD+ <=> Acetoacetyl-CoA + NADH + H+ (R01975, EC 1.1.1.35). Catalysed by 3-hydroxyacyl-CoA dehydrogenase / enoyl-CoA hydratase / 3-hydroxybutyryl-CoA epimerase: BF49_2373, BF49_3997; 3-hydroxyacyl-CoA dehydrogenase: BF49_4171.
(28) Acetoacetyl-CoA <=> Acetyl-CoA. 2 Acetyl-CoA <=> CoA + Acetoacetyl-CoA (R00238, EC 2.3.1.16, 2.3.1.9). Catalysed by acetyl-CoA C-acetyltransferase: BF49_0553, BF49_1103, BF49_1131, BF49_1756, BF49_2374, BF49_2922, BF49_3229, BF49_3996, BF49_4174, BF49_5415, BF49_6294, BF49_6453.

[Fatty acid biosynthesis, initiation (module M00082, complete in this genome)]
(1) Acetyl-CoA => Malonyl-CoA. ATP + Acetyl-CoA + HCO3- <=> ADP + Orthophosphate + Malonyl-CoA (R00742, EC 6.4.1.2). Catalysed by acetyl-CoA carboxylase, biotin carboxylase subunit: BF49_0755; acetyl-CoA carboxylase carboxyl transferase subunit alpha: BF49_0589; acetyl-CoA carboxylase carboxyl transferase subunit beta: BF49_0092; acetyl-CoA carboxylase biotin carboxyl carrier protein: BF49_0754.
(2) Malonyl-CoA => Malonyl-[acyl-carrier protein]. Malonyl-CoA + Acyl-carrier protein <=> CoA + Malonyl-[acyl-carrier protein] (R01626, EC 2.3.1.39). Catalysed by [acyl-carrier-protein] S-malonyltransferase: BF49_0984.
(3) From the substrate of step 1: Acetyl-CoA => Acetyl-[acyl-carrier protein]. Reaction R01624. No gene is listed for this step.
(4) Acetyl-[acyl-carrier protein] + Malonyl-[acyl-carrier protein] => Acetoacetyl-[acp]. Reaction R04355 (BF49_0065, BF49_0981, BF49_1240, BF49_1241, BF49_2262), as in step 1 of module M00083.
Alternative to steps 3-4: Acetyl-CoA + Malonyl-[acyl-carrier protein] => Acetoacetyl-[acp]. Acetyl-CoA + Malonyl-[acyl-carrier protein] <=> Acetoacetyl-[acp] + CoA + CO2 (R10707, EC 2.3.1.180). Catalysed by 3-oxoacyl-[acyl-carrier-protein] synthase III: BF49_6561.

[Further reactions]
Hexadecanoic acid => Palmitoyl-CoA. ATP + Hexadecanoic acid + CoA <=> AMP + Palmitoyl-CoA + Diphosphate (R01280, EC 6.2.1.3). Catalysed by long-chain-fatty-acid---CoA ligase: BF49_1742, BF49_3295, BF49_3344, BF49_4066, BF49_4173, BF49_5686, BF49_7193.
Hexadecanoyl-[acp] => 3-Oxostearoyl-[acp]. Hexadecanoyl-[acp] + Malonyl-[acyl-carrier protein] <=> 3-Oxostearoyl-[acp] + Acyl-carrier protein + CO2 (R07762, EC 2.3.1.179, 2.3.1.41). Catalysed by 3-oxoacyl-[acyl-carrier-protein] synthase I: BF49_0065; 3-oxoacyl-[acyl-carrier-protein] synthase II: BF49_0981, BF49_1240, BF49_1241, BF49_2262.
3-Oxostearoyl-[acp] => (3R)-3-Hydroxyoctadecanoyl-[acyl-carrier protein]. 3-Oxostearoyl-[acp] + NADPH + H+ <=> (3R)-3-Hydroxyoctadecanoyl-[acyl-carrier protein] + NADP+ (R07763, EC 1.1.1.100). Catalysed by 3-oxoacyl-[acyl-carrier protein] reductase: BF49_0642, BF49_0983, BF49_1943, BF49_3209, BF49_4109, BF49_4115, BF49_4271, BF49_4272, BF49_4978, BF49_6013.
(3R)-3-Hydroxyoctadecanoyl-[acyl-carrier protein] => (2E)-Octadecenoyl-[acp]. (3R)-3-Hydroxyoctadecanoyl-[acyl-carrier protein] <=> (2E)-Octadecenoyl-[acp] + H2O (R07764, EC 2.3.1.-, 4.2.1.-). Catalysed by 3-hydroxyacyl-[acyl-carrier-protein] dehydratase: BF49_1239, BF49_6711.
(2E)-Octadecenoyl-[acp] => Octadecanoyl-[acyl-carrier protein]. (2E)-Octadecenoyl-[acp] + NADH + H+ <=> Octadecanoyl-[acyl-carrier protein] + NAD+ (R07765, EC 1.3.1.9). Catalysed by enoyl-[acyl-carrier protein] reductase I: BF49_0064, BF49_2095, BF49_3548, BF49_5248.
Links Stearoyl-CoA and Oleoyl-CoA. Stearoyl-CoA + 2 Ferrocytochrome b5 + Oxygen + 2 H+ <=> Oleoyl-CoA + 2 Ferricytochrome b5 + 2 H2O (R02222, EC 1.14.19.1). Catalysed by stearoyl-CoA desaturase (Delta-9 desaturase): BF49_0808, BF49_4375, BF49_5075.

[Modules complete in this genome]
beta-Oxidation, acyl-CoA synthesis (M00086)
Fatty acid biosynthesis, initiation (M00082)
Fatty acid biosynthesis, elongation (M00083)
beta-Oxidation (M00087)

[Related pathways]
Citrate cycle (TCA cycle)
